665949.0 (lanl/friendlyNets): Riboflavin metabolism
Organism: Tannerella sp. 6_1_58FAA_CT1
10 reactions and 5 genes.
The model file names no subsystems; reactions are grouped by the subsystem or pathway that their identifiers have in BiGG, VMH, KEGG or MetaCyc, so a group may be only a fragment of its pathway.

1. D-ribulose 5-phosphate formate-lyase (L-3,4-dihydroxybutan-2-one 4-phosphate-forming) (rxn05040_c0), EC 4.1.99.12
   D-Ribulose5-phosphate -> Formate + 3-4-dihydroxy-2-butanone4-phosphate + H+  (cytosol)
   Genes: EHL80453.1

2. 5-amino-6-(D-ribitylamino)uracil butanedionetransferase (rxn03080_c0), EC 2.5.1.78
   4--1-D-Ribitylamino-5-aminouracil + 3-4-dihydroxy-2-butanone4-phosphate -> 6-7-Dimethyl-8--1-D-ribityllumazine + 2 H2O + Phosphate + H+  (cytosol)
   Genes: EHL85219.1

3. 6,7-Dimethyl-8-(1-D-ribityl)lumazine:6,7-dimethyl-8-(1-D-ribityl)lumazine 2,3-butanediyltransferase (rxn00048_c0), EC 2.5.1.9
   H+ + 2 6-7-Dimethyl-8--1-D-ribityllumazine -> Riboflavin + 4--1-D-Ribitylamino-5-aminouracil  (cytosol)
   Genes: EHL87062.1

4. ATP:riboflavin 5'-phosphotransferase (rxn00392_c0), EC 2.7.1.26
   Riboflavin + ATP -> FMN + ADP + H+  (cytosol)
   Genes: EHL85259.1

5. ATP:FMN adenylyltransferase (rxn00122_c0), EC 2.7.7.2
   ATP + FMN -> PPi + FAD  (cytosol)
   Genes: EHL85259.1

6. GTP 7,8-8,9-dihydrolase (diphosphate-forming) (rxn00300_c0), EC 3.5.4.25
   3 H2O + GTP -> 2,5-Diamino-6-(5'-phosphoribosylamino)-4-pyrimidineone + PPi + Formate + 3 H+  (cytosol)
   Genes: EHL80453.1

7. 2,5-Diamino-6-hydroxy-4-(5-phosphoribosylamino)-pyrimidine 2-aminohydrolase (rxn02475_c0), EC 3.5.4.26
   H2O + H+ + 2,5-Diamino-6-(5'-phosphoribosylamino)-4-pyrimidineone -> 5-Amino-6--5-phosphoribosylaminouracil + NH3  (cytosol)
   Genes: EHL85178.1

8. 5-amino-6-(5-phosphoribitylamino)uracil:NADP+ 1'-oxidoreductase (rxn02474_c0), EC 1.1.1.193
   5-Amino-6--5-phosphoribitylaminouracil + NADP <-> NADPH + H+ + 5-Amino-6--5-phosphoribosylaminouracil  (cytosol)
   Genes: EHL85178.1

9. 2,5-diamino-6-(5-phospho-D-ribitylamino)pyrimidin-4(3H)-one:NAD+ 1'-oxidoreductase (rxn10504_c0), EC 1.1.1.302
   NADH + H+ + 2,5-Diamino-6-(5'-phosphoribosylamino)-4-pyrimidineone -> NAD + 2,5-diamino-6-ribitylamino-4(3H)-pyrimidinone 5'-phosphate  (cytosol)

10. 2,5-diamino-6-ribitylamino-4(3H)-pyrimidinone 5'-phosphate deaminase (rxn10506_c0), EC 3.5.4.-
   2,5-diamino-6-ribitylamino-4(3H)-pyrimidinone 5'-phosphate + H2O + H+ -> NH3 + 5-Amino-6--5-phosphoribitylaminouracil  (cytosol)
   Genes: EHL85178.1

Genes: EHL80453.1, EHL85259.1, EHL85219.1, EHL87062.1, EHL85178.1